AA3 (Toepfer-Lab/C7-maize-syncom): Nitrogen metabolism
Organism: an organism or community that the file does not name
11 reactions and 12 genes.
The model file names no subsystems; reactions are grouped by the subsystem or pathway that their identifiers have in BiGG, VMH, KEGG or MetaCyc, so a group may be only a fragment of its pathway.

- Agmatine + H2O => N-Carbamoylputrescine + Ammonium in the cytosol. Agmatine deaminase (EC 3.5.3.12), encoded by WP_079237625.1.
- N-Carbamoylputrescine + 2 H2O + H+ => Bicarbonate + Ammonium + Putrescine in the cytosol. N-carbamoylputrescine amidohydrolase, encoded by WP_079237626.1.
- ATP + Bicarbonate + Urea <=> ADP + Allophanate + H+ + Phosphate in the cytosol. Urea carboxylase (EC 6.3.4.6), encoded by WP_079237577.1.
- Allophanate + H2O + 3 H+ => 2 CO2 + 2 Ammonium in the cytosol. Allophanate hydrolase (EC 3.5.1.54), encoded by WP_202818717.1 or (WP_079237577.1 and WP_202818717.1).
- Allantoin + H2O => Allantoate + H+ in the cytosol. Allantoinase (EC 3.5.2.5), encoded by WP_202818769.1.
- 2 Reduced ferredoxin + 2-Oxoglutarate + L-Glutamine + 2 H+ => 2 L-Glutamate + 2 Oxidized ferredoxin in the cytosol. L-glutamate ferredoxin oxidoreductase (EC 1.4.7.1), encoded by WP_079236951.1.
- CO2 + 5,10-Methylenetetrahydrofolate + NADH + Ammonium => Glycine + NAD+ + 5,6,7,8-Tetrahydrofolate in the cytosol. Glycine cleavage system, cytosol (EC 1.4.4.2, 1.8.1.4, 2.1.2.10), encoded by WP_079238416.1.
- CO2 + H2O <=> Carbonic acid in the cytosol. Carboxylic acid dissociation, encoded by WP_079238375.1 or WP_158521858.1.
- H+ + NADH + 2 Nitric oxide => H2O + Nitrous oxide + NAD+ in the cytosol. NADH:flavorubredoxin oxidoreductase (EC 1.7.1.14), encoded by WP_079237908.1.
- H+ + NADH + Nitrate => H2O + NAD+ + Nitrite in the cytosol. Nitrate reductase (NADH) (EC 1.7.1.1, 1.7.1.2), encoded by WP_079236952.1.
- H2O + 2 H+ + (-)-Ureidoglycolate => CO2 + Glyoxylate + 2 Ammonium in the cytosol. Ureidoglycolate hydrolase (EC 3.5.1.116, 3.5.3.19), encoded by WP_079236706.1.

Genes: WP_079237625.1, WP_202818769.1, WP_202818717.1, WP_079237577.1, WP_079237626.1, WP_079236951.1, WP_079238416.1, WP_079238375.1, WP_158521858.1, WP_079237908.1, WP_079236952.1, WP_079236706.1